Lactobacillus pentosus strain RI-031 (Tjmoutinho/Lactobacillus): Pentose phosphate pathway
Organism: Lactiplantibacillus pentosus
16 reactions and 22 genes.
The model file names no subsystems; reactions are grouped by the subsystem or pathway that their identifiers have in BiGG, VMH, KEGG or MetaCyc, so a group may be only a fragment of its pathway.

- NAD + beta-D-Glucose ⇌ NADH + H+ + Gluconolactone in the cytosol. beta-D-Glucose:NAD+ 1-oxoreductase (EC 1.1.1.118, 1.1.1.47), encoded by 1589_._20_._peg_._3512 or 1589_._20_._peg_._3512.
- NADP + beta-D-Glucose ⇌ NADPH + H+ + Gluconolactone in the cytosol. beta-D-Glucose:NADP+ 1-oxoreductase (EC 1.1.1.119, 1.1.1.47), encoded by 1589_._20_._peg_._3512 or 1589_._20_._peg_._3512.
- ATP + D-Ribose ⇌ ADP + H+ + ribose-5-phosphate in the cytosol. ATP:D-ribose 5-phosphotransferase (EC 2.7.1.15), encoded by 1589_._20_._peg_._2482 or 1589_._20_._peg_._2635 or 1589_._20_._peg_._74.
- ATP + ribose-5-phosphate ⇌ AMP + H+ + PRPP in the cytosol. ATP:D-ribose-5-phosphate diphosphotransferase (EC 2.7.6.1), encoded by 1589_._20_._peg_._2411 or 1589_._20_._peg_._87.
- Glyceraldehyde3-phosphate + Sedoheptulose7-phosphate ⇌ ribose-5-phosphate + D-Xylulose5-phosphate in the cytosol. Sedoheptulose-7-phosphate:D-glyceraldehyde-3-phosphate glycolaldehyde transferase (EC 2.2.1.1), encoded by 1589_._20_._peg_._1770 or 1589_._20_._peg_._536 or 1589_._20_._peg_._537.
- Ribose 1-phosphate ⇌ ribose-5-phosphate in the cytosol. D-Ribose 1,5-phosphomutase (EC 5.4.2.2, 5.4.2.7), encoded by 1589_._20_._peg_._1239 or 1589_._20_._peg_._2581.
- D-Ribulose5-phosphate ⇌ D-Xylulose5-phosphate in the cytosol. D-Ribulose-5-phosphate 3-epimerase (EC 5.1.3.1), encoded by 1589_._20_._peg_._674.
- Phosphate + D-Xylulose5-phosphate → H2O + Glyceraldehyde3-phosphate + Acetylphosphate in the cytosol. D-Xylulose 5-phosphate D-glyceraldehyde-3-phosphate-lyase (adding phosphate; acetyl-phosphate-forming) (EC 4.1.2.22, 4.1.2.9), encoded by 1589_._20_._peg_._2728 or 1589_._20_._peg_._3378.
- Glyceraldehyde3-phosphate + Sedoheptulose7-phosphate ⇌ D-fructose-6-phosphate + D-Erythrose4-phosphate in the cytosol. sedoheptulose-7-phosphate:D-glyceraldehyde-3-phosphate glyceronetransferase (EC 2.2.1.2), encoded by 1589_._20_._peg_._2680.
- deoxyribose-5-phosphate ⇌ Acetaldehyde + Glyceraldehyde3-phosphate in the cytosol. 2-deoxy-D-ribose-5-phosphate acetaldehyde-lyase (D-glyceraldehyde-3-phosphate-forming) (EC 4.1.2.4), encoded by 1589_._20_._peg_._77.
- ATP + 2-keto-3-deoxygluconate ⇌ ADP + H+ + 2-Keto-3-deoxy-6-phosphogluconate in the cytosol. ATP:2-dehydro-3-deoxy-D-gluconate 6-phosphotransferase (EC 2.7.1.178, 2.7.1.45), encoded by 1589_._20_._peg_._1293.
- ADP + H+ + deoxyribose-5-phosphate ⇌ ATP + Thyminose in the cytosol. Deoxyribokinase (EC 2.7.1.15), encoded by 1589_._20_._peg_._2482 or 1589_._20_._peg_._2635 or 1589_._20_._peg_._74.
- ATP + GLCN ⇌ ADP + H+ + 6-Phospho-D-gluconate in the cytosol. ATP:D-Gluconate 6-phosphotransferase (EC 2.7.1.12), encoded by 1589_._20_._peg_._2311 or 1589_._20_._peg_._2311.
- NADP + 6-Phospho-D-gluconate → NADPH + CO2 + D-Ribulose5-phosphate in the cytosol. 6-Phospho-D-gluconate:NADP+ 2-oxidoreductase (decarboxylating) (EC 1.1.1.351, 1.1.1.44), encoded by 1589_._20_._peg_._2014 or 1589_._20_._peg_._2312.
- NADP + beta-D-Glucose 6-phosphate ⇌ NADPH + H+ + 6-phospho-D-glucono-1-5-lactone in the cytosol. beta-D-Glucose-6-phosphate:NADP+ 1-oxoreductase (EC 1.1.1.49), encoded by 1589_._20_._peg_._3398.
- H2O + 6-phospho-D-glucono-1-5-lactone → H+ + 6-Phospho-D-gluconate in the cytosol. 6-Phospho-D-glucono-1,5-lactone lactonohydrolase (EC 3.1.1.31), encoded by 1589_._20_._peg_._2854.

Genes: 1589_._20_._peg_._3512, 1589_._20_._peg_._2482, 1589_._20_._peg_._2635, 1589_._20_._peg_._74, 1589_._20_._peg_._1293, 1589_._20_._peg_._674, 1589_._20_._peg_._2854, 1589_._20_._peg_._2680, 1589_._20_._peg_._77, 1589_._20_._peg_._2411, 1589_._20_._peg_._87, 1589_._20_._peg_._2014, 1589_._20_._peg_._2312, 1589_._20_._peg_._2728, 1589_._20_._peg_._3378, 1589_._20_._peg_._1770, 1589_._20_._peg_._536, 1589_._20_._peg_._537, 1589_._20_._peg_._2311, 1589_._20_._peg_._3398, 1589_._20_._peg_._1239, 1589_._20_._peg_._2581